One subsystem of Lactobacillus parabuchneri strain FAM23280 (Tjmoutinho/Lactobacillus), a genome-scale metabolic model of Lentilactobacillus parabuchneri: 3 reactions and 6 genes.
The model file names no subsystems; reactions are grouped by the subsystem or pathway that their identifiers have in BiGG, VMH, KEGG or MetaCyc, so a group may be only a fragment of its pathway.

reaction | equation | compartment | EC | gene rule | PMID
4-hydroxy-5-phenyltetrahydro-1,3-oxazin-2-one:NAD+ oxidoreductase | NAD + 4-Hydroxy-5-phenyltetrahydro-1,3-oxazin-2-one ⇌ NADH + H+ + 5-Phenyl-1,3-oxazinane-2,4-dione | cytosol | 1.1.1.1 | 152331__SBML_DOT SBML_DOT__peg_._1184 or 152331__SBML_DOT SBML_DOT__peg_._141 or 152331__SBML_DOT SBML_DOT__peg_._1554 or 152331__SBML_DOT SBML_DOT__peg_._1943 or 152331__SBML_DOT SBML_DOT__peg_._2078 | -
alcophosphamide:NAD+ oxidoreductase | NADH + H+ + Aldophosphamide ⇌ NAD + Alcophosphamide | cytosol | 1.1.1.1 | 152331__SBML_DOT SBML_DOT__peg_._1184 or 152331__SBML_DOT SBML_DOT__peg_._141 or 152331__SBML_DOT SBML_DOT__peg_._1554 or 152331__SBML_DOT SBML_DOT__peg_._1943 or 152331__SBML_DOT SBML_DOT__peg_._2078 | -
2-phenyl-1,3-propanediol monocarbamate:NAD+ oxidoreductase | NAD + 2-Phenyl-1,3-propanediol monocarbamate ⇌ NADH + H+ + 3-Carbamoyl-2-phenylpropionaldehyde | cytosol | 1.1.1.1 | 152331__SBML_DOT SBML_DOT__peg_._1184 or 152331__SBML_DOT SBML_DOT__peg_._141 or 152331__SBML_DOT SBML_DOT__peg_._1554 or 152331__SBML_DOT SBML_DOT__peg_._1943 or 152331__SBML_DOT SBML_DOT__peg_._2078 | -

Subsystem: Drug metabolism - cytochrome P450